AGORA2 Salmonella enterica subsp enterica serovar Poona str 2010K 2244: Histidine metabolism
Organism: Salmonella enterica subsp enterica serovar Poona str 2010K 2244
19 reactions and 25 genes.

1. ATP phosphoribosyltransferase, EC 2.4.2.17
   ATP + 5-Phospho-alpha-D-ribose 1-diphosphate → Diphosphate + 1-(5-Phosphoribosyl)-ATP  (cytosol)
   Genes: 1328331.3.3608_1.peg

2. phosphoribosyl-ATP pyrophosphatase, EC 3.6.1.31
   H2O + 1-(5-Phosphoribosyl)-ATP → H+ + Diphosphate + 1-(5-Phosphoribosyl)-AMP  (cytosol)
   Genes: 1328331.3.3615_5_4.peg

3. phosphoribosyl-AMP cyclohydrolase, EC 3.5.4.19
   H2O + 1-(5-Phosphoribosyl)-AMP → 1-(5-Phosphoribosyl)-5-[(5-phosphoribosylamino)methylideneamino]imidazole-4-carboxamide  (cytosol)
   Genes: 1328331.3.3615_5_4.peg

4. 1-(5-phosphoribosyl)-5-[(5-phosphoribosylamino)methylideneamino)imidazole-4-carboxamide isomerase, EC 5.3.1.16
   1-(5-Phosphoribosyl)-5-[(5-phosphoribosylamino)methylideneamino]imidazole-4-carboxamide ⇌ 5-[(5-phospho-1-deoxyribulos-1-ylamino)methylideneamino]-1-(5-phosphoribosyl)imidazole-4-carboxamide  (cytosol)
   Genes: 1328331.3.3613_6.peg

5. Imidazole-glycerol-3-phosphate synthase, EC 2.4.2.-
   L-glutamine + 5-[(5-phospho-1-deoxyribulos-1-ylamino)methylideneamino]-1-(5-phosphoribosyl)imidazole-4-carboxamide → 5-Amino-1-(5-Phospho-D-ribosyl)imidazole-4-carboxamide + D-erythro-1-(Imidazol-4-yl)glycerol 3-phosphate + L-glutamate + H+  (cytosol)
   Genes: 1328331.3.3612_7.peg

6. imidazoleglycerol-phosphate dehydratase, EC 4.2.1.19
   D-erythro-1-(Imidazol-4-yl)glycerol 3-phosphate → H2O + 3-(Imidazol-4-yl)-2-oxopropyl phosphate  (cytosol)
   Genes: 1328331.3.3611_11_8.peg

7. Histidinol-phosphate aminotransferase (EC 2.6.1.9)
   2-Oxoglutarate + L-Histidinol phosphate ⇌ L-glutamate + 3-(Imidazol-4-yl)-2-oxopropyl phosphate  (cytosol)
   Genes: 1328331.3.3610_9.peg

8. histidinol-phosphatase, EC 3.1.3.15
   H2O + L-Histidinol phosphate → L-Histidinol + phosphate  (cytosol)
   Genes: 1328331.3.3611_11_8.peg

9. histidinol dehydrogenase, EC 1.1.1.23
   H2O + L-Histidinol + 2 NAD+ → 3 H+ + L-histidine + 2 NADH  (cytosol)
   Genes: 1328331.3.3609_15.peg

10. Histidase, EC 4.3.1.3
   L-histidine → Ammonium + Urocanate  (cytosol)
   Genes: WP_024155090.1 or L095_RS0110110

11. Urocanase, EC 4.2.1.49
   H2O + Urocanate → 4-Imidazolone-5-propanoate  (cytosol)
   Genes: L095_RS0110115 or WP_024155091.1

12. Imidazolonepropionase, EC 3.5.2.7
   4-Imidazolone-5-propanoate + H2O → N-Formimidoyl-L-glutamate + H+  (cytosol)
   Genes: L095_RS0110130 or WP_001528787.1

13. formimidoylglutamase, EC 3.5.3.8
   N-Formimidoyl-L-glutamate + H2O + H+ → Formamide + L-glutamate  (cytosol)
   Genes: L095_RS0110125 or L095_RS0107930

14. Histidine Decarboxylase, EC 4.1.1.22, 4.1.1.28
   H+ + L-histidine → CO2 + Histamine  (cytosol)
   Genes: WP_001005549.1 or L095_RS0102600

15. L-histidinol:NAD+ oxidoreductase
   L-Histidinol + NAD+ ⇌ H+ + L-Histidinal + NADH  (cytosol)
   Genes: (WP_023214335.1 or L095_RS0118070) or (WP_023214335.1 or L095_RS0118070)

16. L-histidinal:NAD+ oxidoreductase
   H2O + L-Histidinal + NAD+ → 2 H+ + L-histidine + NADH  (cytosol)
   Genes: (L095_RS0118070 or WP_023214335.1) or (L095_RS0118070 or WP_023214335.1)

17. Imidazole Acetaldeyde Dehydrogenase, EC 1.2.1.3
   H2O + imidazole-4-acetaldehyde + NAD+ → 2 H+ + imidazol-4-ylacetate + NADH  (cytosol)
   Genes: WP_000153505.1 or WP_001097677.1 or WP_000183988.1 or L095_RS0102725

18. iad[c] amidohydrolase, EC 3.5.1.4
   H2O + Indole-3-acetamide → indole-3-acetate + Ammonium  (cytosol)
   Genes: L095_RS0103775

19. N-Formyl-L-aspartate amidohydrolase
   H2O + N-Formyl-L-aspartate ⇌ L-aspartate + Formate  (cytosol)
   Genes: L095_RS0118950